195.3313 (emmamglass/Bacterial_Pathogens_GENRE_Database): Carotenoid biosynthesis
Organism: Campylobacter coli
5 reactions and 1 gene.
The model file names no subsystems; reactions are grouped by the subsystem or pathway that their identifiers have in BiGG, VMH, KEGG or MetaCyc, so a group may be only a fragment of its pathway.
Identifiers like ceo:ETSB_0218 are KEGG genes, often of other species, which seem to stand in for this genome's matching genes.

reaction | equation | compartment | EC | gene rule | PMID
BETA-OHASE 1 (BETA-HYDROXYLASE 1); beta-carotene hydroxylase | beta-Carotene → beta-Cryptoxanthin | cytosol | 1.14.13.-, 1.14.13.129 | ceo:ETSB_0218 | -
BETA-OHASE 1 (BETA-HYDROXYLASE 1); beta-carotene hydroxylase | beta-Cryptoxanthin → Zeaxanthin | cytosol | 1.14.13.-, 1.14.13.129 | ceo:ETSB_0218 | -
BETA-OHASE 1 (BETA-HYDROXYLASE 1); beta-carotene hydroxylase | Echinenone → 3-Hydroxyechinenone | cytosol | 1.14.13.-, 1.14.13.129 | ceo:ETSB_0218 | -
rxn07387 | (2'S)-Deoxymyxol 2'-alpha-L-fucoside → (3R,2'S)-Myxol 2'-alpha-L-fucoside | cytosol | 1.14.13.- | ceo:ETSB_0218 | -
rxn07385 | (2'S)-Deoxymyxol 2'-(2,4-di-O-methyl-alpha-L-fucoside) → (3R,2'S)-Myxol 2'-(2,4-di-O-methyl-alpha-L-fucoside) | cytosol | 1.14.13.- | ceo:ETSB_0218 | -